AGORA2 Escherichia coli KTE6: Fructose and mannose metabolism
Organism: Escherichia coli KTE6
29 reactions and 56 genes.

- 2-(alpha-D-Mannosyl)-3-phosphoglycerate + Water ⇌ proton + 2(alpha-D-Mannosyl)-D-glycerate + hydrogenphosphate in the cytosol. alpha-D-mannosyl-3-phosphoglycerate phosphohydrolase, encoded by WP_001295884.1.
- beta-D-Fructose 2-phosphate + Water ⇌ D-Fructose + proton + hydrogenphosphate in the cytosol. D-Fructose 2-phosphate phosphatase, encoded by WP_001296149.1.
- ATP + D-Fructose → ADP + D-Fructose 6-phosphate + proton in the cytosol. Hexokinase (D-Fructose:ATP) (EC 2.7.1.1, 2.7.1.4), no gene assigned.
- ADP + D-Fructose 6-phosphate ⇌ AMP + D-Fructose 1,6-bisphosphate + proton in the cytosol. ADP:D-fructose-6-phosphate 1-phosphotransferase, encoded by WP_001361791.1 or WP_000196715.1 or WCG_RS17350.
- D-Mannitol 1-phosphate + Nicotinamide adenine dinucleotide ⇌ D-Fructose 6-phosphate + proton + Nicotinamide adenine dinucleotide - reduced in the cytosol. mannitol-1-phosphate 5-dehydrogenase (EC 1.1.1.17), encoded by (WP_071550274.1 or WP_000645408.1 or WCG_RS18380 or WP_071593988.1) or (WP_071593988.1 or WP_000645408.1 or WCG_RS18380 or WP_071550274.1).
- D-Mannose 6-phosphate ⇌ D-Fructose 6-phosphate in the cytosol. Mannose-6-Phosphate Isomerase (EC 5.3.1.8), encoded by WP_001170641.1 or WCG_RS02710 or WCG_RS05580.
- Nicotinamide adenine dinucleotide + D-Sorbitol 6-phosphate ⇌ D-Fructose 6-phosphate + proton + Nicotinamide adenine dinucleotide - reduced in the cytosol. sorbitol-6-phosphate dehydrogenase (EC 1.1.1.140), encoded by (WCG_RS15905 or WP_001195410.1 or WCG_RS23390) or (WP_001195410.1 or WCG_RS15905 or WCG_RS23390).
- ATP + D-Fructose → ADP + D-Fructose 1-phosphate + proton in the cytosol. Ketohexokinase (EC 2.7.1.3), encoded by WCG_RS16160.
- D-Fructose 1-phosphate ⇌ Dihydroxyacetone phosphate + D-Glyceraldehyde in the cytosol. D-Fructose 1-Phosphate D-Glyceraldehyde-3-Phosphate-Lyase (EC 4.1.2.13), encoded by WCG_RS22250 or WP_000440772.1.
- L-Fuculose 1-phosphate ⇌ Dihydroxyacetone phosphate + (S)-lactaldehyde in the cytosol. L-fuculose 1-phosphate aldolase (EC 4.1.2.17), encoded by WCG_RS22920 or WCG_RS20725.
- L-Rhamnulose 1-phosphate ⇌ Dihydroxyacetone phosphate + (S)-lactaldehyde in the cytosol. Rhamnulose-1-phosphate aldolase (EC 4.1.2.19), encoded by WCG_RS16535 or WP_001179746.1.
- ATP + D-Glyceraldehyde → ADP + Glyceraldehyde 3-phosphate + proton in the cytosol. Triokinase (EC 2.7.1.28), encoded by WP_001295840.1 or WCG_RS11345 or WCG_RS14300 or WP_001531289.1.
- D-glucose ⇌ D-Fructose in the cytosol. xylose isomerase (EC 5.3.1.5), encoded by (WCG_RS18540 or WP_001149592.1) or (WCG_RS15880 or WP_000789981.1).
- ATP + Erythritol ⇌ ADP + D-Erythritol 4-phosphate in the cytosol. ATP:erythritol 4-phosphotransferase, encoded by WP_000136804.1 or WCG_RS16420.
- beta-D-fructofuranose 2,6-bisphosphate(4-) + Water → D-Fructose 6-phosphate + hydrogenphosphate in the cytosol. Fructose-2, 6-Bisphosphate 2-Phosphatase (EC 3.1.3.46), encoded by WCG_RS16340 or WCG_RS11505.
- L-fucose ⇌ L-fuculose in the cytosol. L-fucose isomerase (EC 5.3.1.25), encoded by WCG_RS22910 or WP_000724161.1.
- ATP + L-fuculose → ADP + L-Fuculose 1-phosphate + proton in the cytosol. L-fuculokinase (EC 2.7.1.51), encoded by (WCG_RS22905 or WP_001296331.1) or WP_001171678.1.
- ATP + L-fucose → ADP + L-Fucose 1-phosphate + proton in the cytosol. Fucokinase (EC 2.7.1.52), encoded by WCG_RS02160 or WP_000091263.1.
- ATP + D-Mannose → ADP + proton + D-Mannose 6-phosphate in the cytosol. Hexokinase (D-Mannose:ATP) (EC 2.7.1.1, 2.7.1.7), no gene assigned.
- D-Mannose 1-phosphate ⇌ D-Mannose 6-phosphate in the cytosol. Phosphomannomutase (EC 5.4.2.8), encoded by WCG_RS02715.
- GDP + proton + D-Mannose 1-phosphate → GDP-alpha-D-mannose(2-) + hydrogenphosphate in the cytosol. Mannose-1-Phosphate Guanylyltransferase (GDP) (EC 2.7.7.22), encoded by WCG_RS02710 or WCG_RS02710.
- GDP-alpha-D-mannose(2-) → GDP-4-dehydro-6-deoxy-alpha-D-mannose(2-) + Water in the cytosol. GDP-D-Mannose Dehydratase (EC 4.2.1.47), encoded by WCG_RS02690 or WP_001576850.1.
- GDP-4-dehydro-6-deoxy-alpha-D-mannose(2-) + proton + Nicotinamide adenine dinucleotide phosphate - reduced → GDP-L-fucose(2-) + Nicotinamide adenine dinucleotide phosphate in the cytosol. GDP-L-Fucose Synthase (EC 1.1.1.271), encoded by WCG_RS02695.
- Water + mannotriose (beta-1,4) ⇌ D-Galactose + Melibiose in the cytosol. Alpha-galactosidase (EC 3.2.1.22), encoded by WCG_RS15300.
- Water + D-Mannitol 1-phosphate → D-Mannitol + hydrogenphosphate in the cytosol. mannitol 1 phosphatase, encoded by WCG_RS08605.
- L-Rhamnose ⇌ L-Rhamnulose in the cytosol. L-rhamnose isomerase (EC 5.3.1.14), encoded by (WP_001296617.1 or WCG_RS16530) or (WP_001296617.1 or WCG_RS16530).
- ATP + L-Rhamnulose → ADP + proton + L-Rhamnulose 1-phosphate in the cytosol. rhamnulokinase (EC 2.7.1.5), encoded by WP_000144100.1 or WCG_RS16525.
- Water + Nicotinamide adenine dinucleotide + Salicylaldehyde ⇌ 2 proton + Nicotinamide adenine dinucleotide - reduced + Salicylic acid, o-Hydroxybenzoic acid in the cytosol. salicylaldehyde:NAD+ oxidoreductase, encoded by WCG_RS19235 or WP_001289165.1 or WP_000799949.1.
- Nicotinamide adenine dinucleotide phosphate - reduced + L-Sorbose 1-phosphate ⇌ Nicotinamide adenine dinucleotide phosphate + D-Sorbitol 6-phosphate in the cytosol. L-sorbose 1-phosphate reductase (EC 1.1.1.-), encoded by WP_000853191.1 or WCG_RS15930.